One subsystem of AGORA2 Escherichia coli 2866450, a genome-scale metabolic model of Escherichia coli 2866450, version 2.01: 16 reactions and 21 genes.

- D-ribulose 5-phosphate(2-) → 3,4-dihydroxy-2-butanone 4-phosphate + Formate + H+ in the cytosol. 3,4-Dihydroxy-2-butanone-4-phosphate synthase (EC 4.1.99.12), encoded by 1116028.3.3603_6.peg.
- 4-(1-D-Ribitylamino)-5-aminouracil + 3,4-dihydroxy-2-butanone 4-phosphate → 6,7-Dimethyl-8-(1-D-ribityl)lumazine + 2 H2O + phosphate in the cytosol. riboflavin synthase (EC 2.5.1.9), encoded by 1116028.3.601_8.peg.
- 2 6,7-Dimethyl-8-(1-D-ribityl)lumazine → 4-(1-D-Ribitylamino)-5-aminouracil + Riboflavin in the cytosol. riboflavin synthase (EC 2.5.1.9), encoded by 1116028.3.1972_10.peg.
- CTP + Riboflavin ⇌ CDP + FMN + H+ in the cytosol. CTP:riboflavin 5-phosphotransferase, encoded by WP_001297158.1.
- FMN + H2O → phosphate + Riboflavin in the cytosol. Acid Phosphatase (FMN) (EC 3.1.3.2), encoded by WP_000114234.1.
- ATP + Riboflavin → ADP + FMN + H+ in the cytosol. Riboflavin Kinase (EC 2.7.1.26), encoded by 1116028.3.169_19_17.peg.
- ATP + FMN + H+ → FAD + Diphosphate in the cytosol. FMN Adenylyltransferase (EC 2.7.7.2), encoded by 1116028.3.169_19_17.peg.
- FMN + H+ + NADH → Reduced FMN + NAD+ in the cytosol. FMN reductase (EC 1.5.1.29), encoded by WP_001703184.1 or EC2866450_RS06150 or WP_001028095.1.
- 2,5-Diamino-6-(ribosylamino)-4-(3H)-pyrimidinone 5-phosphate + H2O + H+ → 5-Amino-6-(5-phosphoribosylamino)uracil + Ammonium in the cytosol. diaminohydroxyphosphoribosylaminopryrimidine deaminase (25drapp) (EC 3.5.4.26), encoded by 1116028.3.600_2_5.peg.
- 5-Amino-6-(5-phosphoribosylamino)uracil + H+ + NADPH → 5-Amino-6-(5-phosphoribitylamino)uracil + NADP+ in the cytosol. 5-amino-6-(5-phosphoribosylamino)uracil reductase (EC 1.1.1.193), encoded by 1116028.3.600_2_5.peg.
- 5-Amino-6-(5-phosphoribitylamino)uracil + H2O → 4-(1-D-Ribitylamino)-5-aminouracil + phosphate in the cytosol. pyrimidine phosphatase (EC 3.1.3.-), encoded by WP_001388000.1.
- 4 Fe2+ + 4 H+ + O2 → 4 Fe3+ + 2 H2O in the cytosol. Ferroxidase (EC 1.16.3.1), encoded by EC2866450_RS05330.
- GTP + 3 H2O → 2,5-Diamino-6-hydroxy-4-(5-phosphoribosylamino)-pyrimidine + Formate + 2 H+ + Diphosphate in the cytosol. GTP cyclohydrolase II (EC 3.5.4.25), encoded by 1116028.3.1555.peg.
- 2,5-Diamino-6-hydroxy-4-(5-phosphoribosylamino)-pyrimidine + H2O + H+ → 5-Amino-6-(5-phosphoribosylamino)uracil + Ammonium in the cytosol. diaminohydroxyphosphoribosylaminopyrimidine deaminase (EC 3.5.4.26), encoded by (EC2866450_RS03120 and EC2866450_RS03120) or (WP_003967641.1 or EC2866450_RS16975).
- ATP + GTP → AMP + Guanosine 3-diphosphate 5-triphosphate + H+ in the cytosol. GTP diphosphokinase (EC 2.7.6.5), encoded by EC2866450_RS16325 or EC2866450_RS21755 or WP_000226815.1.
- H2O + NMN → phosphate + N-Ribosylnicotinamide in the cytosol. 5-Nucleotidase (dTMP) (EC 3.1.3.35, 3.1.3.5, 3.1.3.89), encoded by EC2866450_RS03470 or EC2866450_RS23920.

Subsystem: Vitamin B2 metabolism